A KEGG organism pathway
Organism: Rhizobium etli bv. mimosae IE4771 (Prokaryotes > Bacteria > Alphaproteobacteria > Rhizobium)
The steps and any description are KEGG's general ones. This genome's genes are matched to them by orthology.

[Reaction sequence 1]
1) Phosphoenolpyruvate + D-Erythrose 4-phosphate => 2-Dehydro-3-deoxy-D-arabino-heptonate 7-phosphate. Phosphoenolpyruvate + D-Erythrose 4-phosphate + H2O <=> 2-Dehydro-3-deoxy-D-arabino-heptonate 7-phosphate + Orthophosphate (R01826, EC 2.5.1.54). Catalysed by 3-deoxy-7-phosphoheptulonate synthase: aroG (IE4771_CH02493), IE4771_CH02501.
2) 2-Dehydro-3-deoxy-D-arabino-heptonate 7-phosphate => 3-Dehydroquinate. 2-Dehydro-3-deoxy-D-arabino-heptonate 7-phosphate <=> 3-Dehydroquinate + Orthophosphate (R03083, EC 4.2.3.4). Catalysed by 3-dehydroquinate synthase: aroB (IE4771_CH04141).
3) 3-Dehydroquinate <=> 3-Dehydroshikimate. 3-Dehydroquinate <=> 3-Dehydroshikimate + H2O (R03084, EC 4.2.1.10). Catalysed by 3-dehydroquinate dehydratase II: aroQ-1 (IE4771_CH01981), aroQ-3 (IE4771_PC00161), aroQ-2 (IE4771_CH02033).
4) 3-Dehydroshikimate <=> Shikimate. Shikimate + NADP+ <=> 3-Dehydroshikimate + NADPH + H+ (R02413, EC 1.1.1.25). Catalysed by shikimate dehydrogenase: aroE-1 (IE4771_CH00003).
5) Shikimate => Shikimate 3-phosphate. ATP + Shikimate <=> ADP + Shikimate 3-phosphate (R02412, EC 2.7.1.71). Catalysed by shikimate kinase: aroK-1 (IE4771_CH04142), aroK-2 (IE4771_PE00141).
6) Shikimate 3-phosphate <=> 5-O-(1-Carboxyvinyl)-3-phosphoshikimate. Phosphoenolpyruvate + Shikimate 3-phosphate <=> Orthophosphate + 5-O-(1-Carboxyvinyl)-3-phosphoshikimate (R03460, EC 2.5.1.19). Catalysed by 3-phosphoshikimate 1-carboxyvinyltransferase: aroA (IE4771_CH00925).
7) 5-O-(1-Carboxyvinyl)-3-phosphoshikimate => Chorismate. 5-O-(1-Carboxyvinyl)-3-phosphoshikimate <=> Chorismate + Orthophosphate (R01714, EC 4.2.3.5). Catalysed by chorismate synthase: aroC (IE4771_CH00988).

[Reaction sequence 2]
1) Chorismate => Anthranilate. Chorismate + Ammonia <=> Anthranilate + Pyruvate + H2O (R00985, EC 4.1.3.27). Catalysed by anthranilate synthase: trpE(G) (IE4771_CH03330). Alternatively: Chorismate + L-Glutamine <=> Anthranilate + Pyruvate + L-Glutamate (R00986, EC 4.1.3.27). Catalysed by anthranilate synthase: trpE(G).
2) Anthranilate <=> N-(5-Phospho-D-ribosyl)anthranilate. N-(5-Phospho-D-ribosyl)anthranilate + Diphosphate <=> Anthranilate + 5-Phospho-alpha-D-ribose 1-diphosphate (R01073, EC 2.4.2.18). Catalysed by anthranilate phosphoribosyltransferase: trpD (IE4771_CH02276).
3) N-(5-Phospho-D-ribosyl)anthranilate <=> 1-(2-Carboxyphenylamino)-1-deoxy-D-ribulose 5-phosphate (R03509, EC 5.3.1.24). Catalysed by phosphoribosylanthranilate isomerase: trpF (IE4771_CH00020).
4) 1-(2-Carboxyphenylamino)-1-deoxy-D-ribulose 5-phosphate <=> Indoleglycerol phosphate. 1-(2-Carboxyphenylamino)-1-deoxy-D-ribulose 5-phosphate <=> Indoleglycerol phosphate + CO2 + H2O (R03508, EC 4.1.1.48). Catalysed by indole-3-glycerol phosphate synthase: trpC (IE4771_CH02277).
5) Indoleglycerol phosphate <=> L-Tryptophan. L-Serine + Indoleglycerol phosphate <=> L-Tryptophan + D-Glyceraldehyde 3-phosphate + H2O (R02722, EC 4.2.1.20). Catalysed by tryptophan synthase alpha chain: trpA (IE4771_CH00022); tryptophan synthase beta chain: trpB (IE4771_CH00021).

[Reaction sequence 3]
1) Chorismate <=> Prephenate (R01715, EC 5.4.99.5). Catalysed by chorismate mutase: IE4771_CH04292.
2) Prephenate => Phenylpyruvate. Prephenate <=> Phenylpyruvate + H2O + CO2 (R01373, EC 4.2.1.51). Catalysed by prephenate dehydratase: IE4771_CH00149.
3) Phenylpyruvate <=> L-Phenylalanine. L-Phenylalanine + 2-Oxoglutarate <=> Phenylpyruvate + L-Glutamate (R00694, EC 2.6.1.1, 2.6.1.57, 2.6.1.9). Catalysed by aspartate aminotransferase: aatA-2 (IE4771_PE00652), aatA-1 (IE4771_CH03255); histidinol-phosphate aminotransferase: hisC-1 (IE4771_CH04126), hisC-2 (IE4771_CH04346), IE4771_CH01422, hisC-3 (IE4771_PB00174); aromatic-amino-acid transaminase: IE4771_PD00279.

[Reaction sequence 4]
1) Chorismate <=> Prephenate. Reaction R01715 (IE4771_CH04292), as in step 1 of reaction sequence 3.
2) Prephenate => L-Arogenate. Oxaloacetate + L-Arogenate <=> L-Aspartate + Prephenate (R01731, EC 2.6.1.57). Catalysed by aromatic-amino-acid transaminase: IE4771_PD00279.
3) L-Arogenate => L-Tyrosine. L-Arogenate + NAD+ <=> L-Tyrosine + CO2 + NADH + H+ (R00732, EC 1.3.1.43). Catalysed by cyclohexadieny/prephenate dehydrogenase: tyrC (IE4771_CH04125).

[Reaction sequence 5]
1) Chorismate <=> Prephenate. Reaction R01715 (IE4771_CH04292), as in step 1 of reaction sequence 3.
2) Prephenate <=> 3-(4-Hydroxyphenyl)pyruvate. Prephenate + NAD+ <=> 3-(4-Hydroxyphenyl)pyruvate + CO2 + NADH + H+ (R01728, EC 1.3.1.12). Catalysed by cyclohexadieny/prephenate dehydrogenase: tyrC.
3) 3-(4-Hydroxyphenyl)pyruvate <=> L-Tyrosine. L-Tyrosine + 2-Oxoglutarate <=> 3-(4-Hydroxyphenyl)pyruvate + L-Glutamate (R00734, EC 2.6.1.1, 2.6.1.57, 2.6.1.9). Catalysed by aspartate aminotransferase: aatA-2, aatA-1; histidinol-phosphate aminotransferase: hisC-1, hisC-2, IE4771_CH01422, hisC-3; aromatic-amino-acid transaminase: IE4771_PD00279.

[Further reactions]
  L-Arogenate => L-Phenylalanine. L-Arogenate <=> L-Phenylalanine + H2O + CO2 (R00691, EC 4.2.1.51). Catalysed by prephenate dehydratase: IE4771_CH00149.
  3-Dehydroshikimate => 3,4-Dihydroxybenzoate. 3-Dehydroshikimate <=> 3,4-Dihydroxybenzoate + H2O (R01627, EC 4.2.1.118). Catalysed by 3-dehydroshikimate dehydratase: IE4771_PC00162, IE4771_CH00102, IE4771_PE00685.
  Shikimate <=> 3-Dehydroshikimate. Shikimate + NAD+ <=> 3-Dehydroshikimate + NADH + H+ (R06847, EC 1.1.1.24). Catalysed by quinate/shikimate dehydrogenase (NAD+): aroE-2 (IE4771_CH02031), aroE-3 (IE4771_PE00684).
  Indoleglycerol phosphate <=> Indole. Indoleglycerol phosphate <=> Indole + D-Glyceraldehyde 3-phosphate (R02340, EC 4.2.1.20). Catalysed by tryptophan synthase alpha chain: trpA; tryptophan synthase beta chain: trpB.
  Indole => L-Tryptophan. L-Serine + Indole <=> L-Tryptophan + H2O (R00674, EC 4.2.1.20). Catalysed by tryptophan synthase alpha chain: trpA; tryptophan synthase beta chain: trpB.
  L-Phenylalanine => L-Tyrosine. Tetrahydrobiopterin + L-Phenylalanine + Oxygen <=> Dihydrobiopterin + L-Tyrosine + H2O (R01795, EC 1.14.16.1). Catalysed by phenylalanine-4-hydroxylase: phhA (IE4771_CH01814).
  Quinate <=> 3-Dehydroquinate. Quinate + NAD+ <=> 3-Dehydroquinate + NADH + H+ (R01872, EC 1.1.1.24). Catalysed by quinate/shikimate dehydrogenase (NAD+): aroE-2, aroE-3.

This pathway is Phenylalanine, tyrosine and tryptophan biosynthesis - Rhizobium etli bv. mimosae IE4771.
KEGG pathway rei00400
Class: Metabolism > Amino acid metabolism

[Modules complete in this genome]
  Shikimate pathway, phosphoenolpyruvate + erythrose-4P => chorismate (M00022)
  Tryptophan biosynthesis, chorismate => tryptophan (M00023)
  Phenylalanine biosynthesis, chorismate => phenylpyruvate => phenylalanine (M00024)
  Tyrosine biosynthesis, chorismate => arogenate => tyrosine (M00040)
